# Nicotinate and nicotinamide metabolism - Rhodococcus aetherivorans PSBB011
KEGG pathway raet00760
Organism: Rhodococcus aetherivorans PSBB011
Derived from the reference map by orthology, which does not show that the pathway is active here.
Only part of this genome's gene assignments is listed here.
Class: Metabolism > Metabolism of cofactors and vitamins

Reactions:
  Iminoaspartate => Quinolinate. Quinolinate + 2 H2O + Orthophosphate <=> Iminoaspartate + Glycerone phosphate (R04292, EC 2.5.1.72). Catalysed by quinolinate synthase: nadA (JQ505_15675).
  Deamino-NAD+ => Nicotinate D-ribonucleotide. Deamino-NAD+ + H2O <=> AMP + Nicotinate D-ribonucleotide (R03004, EC 3.6.1.22). Catalysed by NAD+ diphosphatase: nudC (JQ505_13755).
  NAD+ => Nicotinamide D-ribonucleotide. NAD+ + H2O <=> AMP + Nicotinamide D-ribonucleotide (R00103, EC 3.6.1.22). Catalysed by NAD+ diphosphatase: nudC.
